# Cardiolipin Biosynthesis CL(18:4(6Z,9Z,12Z,15Z)/18:1(9Z)/22:6(4Z,7Z,10Z,13Z,16Z,19Z)/14:0) (SMP0219812)

Organism: Homo sapiens
Category: Metabolite Pathway / Metabolic

## Reactions among these elements
1. Dihydroxyacetone phosphate + NADH => Glycerol 3-phosphate + NAD; catalysed by Glycerol-3-phosphate dehydrogenase [NAD(+)], cytoplasmic (GPD1)
2. Stearidonoyl-CoA + Glycerol 3-phosphate => Coenzyme A + LysoPA(18:4(6Z,9Z,12Z,15Z)/0:0); catalysed by Glycerol-3-phosphate acyltransferase (GPAM)

## Proteins
Glycerol-3-phosphate dehydrogenase [NAD(+)], cytoplasmic (GPD1, P21695); 1-Acyl-sn-glycerol-3-phosphate acyltransferase epsilon (AGPAT5, Q9NUQ2); Phosphatidate cytidylyltransferase 2 (CDS2, O95674); CDP-diacylglycerol--glycerol-3-phosphate 3-phosphatidyltransferase, mitochondrial (PGS1, Q32NB8); Phosphatidylglycerophosphatase and protein-tyrosine phosphatase 1 (PTPMT1, Q8WUK0); Cardiolipin synthase (CRLS1, Q9UJA2); Glycerol-3-phosphate acyltransferase

## Genes in the diagram
GPAM

## Metabolites
Coenzyme A; Cytidine monophosphate; Cytidine triphosphate; Dihydroxyacetone phosphate; Glycerol 3-phosphate; Hydrogen Ion; LysoPA(18:4(6Z,9Z,12Z,15Z)/0:0); NAD; NADH; Oleoyl-CoA; PA(18:4(6Z,9Z,12Z,15Z)/18:1(9Z)); PG(16:0/16:0); Phosphate; Pyrophosphate; Stearidonoyl-CoA; Water

## Summary
Cardiolipin (CL) is an important component of the inner mitochondrial membrane where it constitutes about 20% of the total lipid composition. It is essential for the optimal function of numerous enzymes that are involved in mitochondrial energy metabolism (Wikipedia). Cardiolipin biosynthesis occurs mainly in the mitochondria, but there also exists an alternative synthesis route for CDP-diacylglycerol that takes place in the endoplasmic reticulum. This second route may supplement this pathway. All membrane-localized enzymes are coloured dark green in the image. First, dihydroxyacetone phosphate (or glycerone phosphate) from glycolysis is used by the cytosolic enzyme glycerol-3-phosphate dehydrogenase [NAD(+)] to synthesize sn-glycerol 3-phosphate. Second, the mitochondrial outer membrane enzyme glycerol-3-phosphate acyltransferase esterifies an acyl-group to the sn-1 position of sn-glycerol 3-phosphate to form 1-acyl-sn-glycerol 3-phosphate (lysophosphatidic acid or LPA). Third, the enzyme 1-acyl-sn-glycerol-3-phosphate acyltransferase converts LPA into phosphatidic acid (PA or 1,2-diacyl-sn-glycerol 3-phosphate) by esterifying an acyl-group to the sn-2 position of the glycerol backbone. PA is then transferred to the inner mitochondrial membrane to continue cardiolipin synthesis. Fourth, magnesium-dependent phosphatidate cytidylyltransferase catalyzes the conversion of PA into CDP-diacylglycerol. Fifth, CDP-diacylglycerol--glycerol-3-phosphate 3-phosphatidyltransferase synthesizes phosphatidylglycerophosphate (PGP). Sixth, phosphatidylglycerophosphatase and protein-tyrosine phosphatase dephosphorylates PGP to form phosphatidylglycerol (PG). Last, cardiolipin synthase catalyzes the synthesis of cardiolipin by transferring a phosphatidyl group from a second CDP-diacylglycerol to PG. It requires a divalent metal cation cofactor.

## References
PMID 16678169, PMID 21173190, PMID 22409430, PMID 18238778, PMID 16460752, PMID 24549054, PMID 7772607, PMID 14702039, PMID 17974005